# De Novo Triacylglycerol Biosynthesis TG(18:1(9Z)/20:2(11Z,14Z)/20:4(5Z,8Z,11Z,14Z)) (SMP0075263, PW076279)

Organism: Bos taurus
Category: Metabolic

## Description
A triglyceride (TG, triacylglycerol, TAG, or triacylglyceride) is an ester derived from glycerol and three fatty acids. Triglycerides are the main constituents of body fat in humans and other animals, as well as vegetable fat. They are also present in the blood to enable the bidirectional transference of adipose fat and blood glucose from the liver, and are a major component of human skin oils (Wikipedia). De novo biosynthesis of triglycerides is also known as the phosphatidic acid pathway, and it is mainly associated with the liver and adipose tissue. All membrane-localized enzymes are coloured dark green in the image. First, dihydroxyacetone phosphate (or glycerone phosphate) from glycolysis is used by the cytosolic enzyme glycerol-3-phosphate dehydrogenase [NAD(+)] to synthesize sn-glycerol 3-phosphate. Second, the mitochondrial outer membrane enzyme glycerol-3-phosphate acyltransferase esterifies an acyl-group to the sn-1 position of sn-glycerol 3-phosphate to form 1-acyl-sn-glycerol 3-phosphate (lysophosphatidic acid or LPA). The next three steps are localized to the endoplasmic reticulum membrane. The enzyme 1-acyl-sn-glycerol-3-phosphate acyltransferase converts LPA into phosphatidic acid (1,2-diacyl-sn-glycerol 3-phosphate) by esterifying an acyl-group to the sn-2 position of the glycerol backbone. Next, magnesium-dependent phosphatidate phosphatase catalyzes the conversion of phosphatidic acid into diacylglycerol. Last, the enzyme diacylglycerol O-acyltransferase synthesizes triacylglycerol from diacylglycerol and a fatty acyl-CoA.

## Proteins
Glycerol-3-phosphate dehydrogenase [NAD(+)], cytoplasmic (GPD1, Q5EA88); Dihydroxyacetone phosphate acyltransferase (GNPAT, A4IF87); Lipin 1 (LPIN1, E1BPE8); Diacylglycerol O-acyltransferase 1 (DGAT1, Q8MK44); 1-acyl-sn-glycerol-3-phosphate acyltransferase alpha (AGPAT1, Q95JH2)

## Metabolites
Arachidonyl-CoA; Coenzyme A; DG(18:1(9Z)/20:2(11Z,14Z)/0:0); Dihydroxyacetone phosphate; Eicosadienoyl-CoA; Glycerol 3-phosphate; Hydrogen Ion; LPA(18:1(9Z)/0:0); NAD; NADH; Oleoyl-CoA; PA(18:1(9Z)/20:2(11Z,14Z)); Phosphate; TG(18:1(9Z)/20:2(11Z,14Z)/20:4(5Z,8Z,11Z,14Z)); Water

## Reactions and transport
1. NADH + Dihydroxyacetone phosphate + Hydrogen Ion => NAD + Glycerol 3-phosphate; enzyme: Glycerol-3-phosphate dehydrogenase [NAD(+)], cytoplasmic (GPD1)
2. Oleoyl-CoA + Glycerol 3-phosphate => Coenzyme A + LPA(18:1(9Z)/0:0); enzyme: Dihydroxyacetone phosphate acyltransferase (GNPAT)
3. Transport: LPA(18:1(9Z)/0:0) [Mitochondrial Outer Membrane] => LPA(18:1(9Z)/0:0) [Endoplasmic Reticulum Membrane]
4. LPA(18:1(9Z)/0:0) + Eicosadienoyl-CoA => Coenzyme A + PA(18:1(9Z)/20:2(11Z,14Z)); enzyme: 1-acyl-sn-glycerol-3-phosphate acyltransferase alpha (AGPAT1)
5. Water + PA(18:1(9Z)/20:2(11Z,14Z)) => DG(18:1(9Z)/20:2(11Z,14Z)/0:0) + Phosphate; enzyme: Lipin 1 (LPIN1)
6. DG(18:1(9Z)/20:2(11Z,14Z)/0:0) + Arachidonyl-CoA => Coenzyme A + TG(18:1(9Z)/20:2(11Z,14Z)/20:4(5Z,8Z,11Z,14Z)); enzyme: Diacylglycerol O-acyltransferase 1 (DGAT1)

## Linked pathways
Glycolysis via Dihydroxyacetone phosphate